filtered-Reactions.tbl (DriesClose/Validation-PaRMMoSaHN): genome-scale metabolic model of an organism or community that the file does not name (continued)
- S-methyl-5-thio-alpha-D-ribose 1-phosphate degradation III: 3, 4
- rosmarinic acid biosynthesis I: 3, 3
- L-phenylalanine degradation IV (mammalian, via side chain): 3, 3
- L-phenylalanine degradation VI (Stickland reaction): 3, 3
- sucrose degradation VII (sucrose 3-dehydrogenase): 3, 2
- sucrose degradation I (sucrose phosphotransferase): 3, 2
- CMP-legionaminate biosynthesis I: 3, 2
- PWY3O-1743: 3, 2
- glucosylglycerol biosynthesis: 3, 2
- L-cysteine biosynthesis IX (Trichomonas vaginalis): 3, 3
- reductive acetyl coenzyme A pathway I (homoacetogenic bacteria): 3, 2
- formate assimilation into 5,10-methylenetetrahydrofolate: 3, 2
- LWP-GS: 3, 2
- uracil degradation I (reductive): 3, 1
- thymine degradation: 3, 1
- aliphatic glucosinolate biosynthesis, side chain elongation cycle: 3, 1
- D-glucosaminate degradation: 3, 1
- L-valine degradation III (oxidative Stickland reaction): 3, 1
- PWY-8184: 3, 1
- L-leucine degradation V (oxidative Stickland reaction): 3, 1
- L-leucine degradation IV (Stickland reaction): 3, 1
- L-alanine biosynthesis I: 3, 1
- methylerythritol phosphate pathway I: 3, 3
- methylerythritol phosphate pathway II: 3, 3
- L-lysine degradation I: 3, 1
- L-lysine degradation X: 3, 1
- L-threonine biosynthesis: 3, 2
- trehalose biosynthesis IV: 3, 4
- stellatic acid biosynthesis: 3, 1
- L-tyrosine biosynthesis II: 3, 3
- L-tyrosine biosynthesis III: 3, 3
- D-galactarate degradation I: 3, 2
- D-glucarate degradation I: 3, 2
- L-lyxose degradation: 3, 3
- suberin monomers biosynthesis: 3, 1
- chlorogenic acid biosynthesis I: 3, 1
- curcuminoid biosynthesis: 3, 1
- coumarins biosynthesis (engineered): 3, 1
- avenanthramide biosynthesis: 3, 1
- glucose degradation (oxidative): 3, 2
- choline biosynthesis I: 3, 1
- phosphatidylcholine biosynthesis III: 3, 1
- phosphatidylcholine biosynthesis IV: 3, 1
- pyrimidine deoxyribonucleotide phosphorylation: 3, 3
- dTDP-4-O-demethyl-beta-L-noviose biosynthesis: 3, 2
- dTDP-L-daunosamine biosynthesis: 3, 2
- dTDP-sibirosamine biosynthesis: 3, 2
- allantoin degradation to ureidoglycolate I (urea producing): 3, 1
- allantoin degradation to ureidoglycolate II (ammonia producing): 3, 1
- amygdalin and prunasin degradation: 3, 1
- C20 prostanoid biosynthesis: 3, 4
- cyanide detoxification I: 3, 1
- cyanide degradation: 3, 1
- phosphopantothenate biosynthesis II: 3, 1
- heme b biosynthesis IV (Gram-positive bacteria): 3, 1
- tetrahydromethanopterin biosynthesis: 3, 2
- thiazole component of thiamine diphosphate biosynthesis II: 3, 5
- thiazole component of thiamine diphosphate biosynthesis I: 3, 5
- THIAZOLE-SYN-GS1: 3, 5
- L-ascorbate biosynthesis VI (engineered pathway): 3, 3
- menaquinol-7 biosynthesis: 3, 1
- menaquinol-10 biosynthesis: 3, 1
- menaquinol-11 biosynthesis: 3, 1
- menaquinol-12 biosynthesis: 3, 1
- menaquinol-13 biosynthesis: 3, 1
- menaquinol-8 biosynthesis: 3, 1
- menaquinol-9 biosynthesis: 3, 1
- menaquinol-6 biosynthesis: 3, 1
- menaquinol-4 biosynthesis I: 3, 1
- thioredoxin pathway: 3, 1
- biotin-carboxyl carrier protein assembly: 3, 4
- NADH to cytochrome bd oxidase electron transfer II: 3, 5
- glutathione-glutaredoxin redox reactions: 3, 0
- lipoate biosynthesis and incorporation II: 3, 1
- lipoate salvage I: 3, 1
- lipoate salvage II: 3, 1
- pyruvate to cytochrome bd oxidase electron transfer: 3, 4
- lychnose and isolychnose biosynthesis: 2, 2
- stellariose and mediose biosynthesis: 2, 2
- oleandomycin activation/inactivation: 2, 16
- PWY2B4Q-9: 2, 16
- PWY-8421: 2, 16
- PWY-8422: 2, 16
- PWY-8423: 2, 16
- arsenate detoxification I: 2, 20
- PI-ABC-TRANS: 2, 20
- NA-F0F1ATPSYN: 2, 16
- C4 photosynthetic carbon assimilation cycle, NADP-ME type: 2, 1
- NAD biosynthesis from 2-amino-3-carboxymuconate semialdehyde: 2, 1
- NAD biosynthesis III (from nicotinamide): 2, 1
- NAD salvage pathway IV (from nicotinamide riboside): 2, 1
- flavin biosynthesis IV (mammalian): 2, 1
- L-methionine degradation I (to L-homocysteine): 2, 1
- 2'-deoxymugineic acid phytosiderophore biosynthesis: 2, 1
- S-adenosyl-L-methionine biosynthesis: 2, 1
- SO4ASSIM-PWY2: 2, 1
- reductive monocarboxylic acid cycle: 2, 1
- L-carnitine degradation III: 2, 2
- L-malate degradation II: 2, 2
- gentisate degradation II: 2, 3
- methylgallate degradation: 2, 1
- protocatechuate degradation I (meta-cleavage pathway): 2, 1
- hypoglycin biosynthesis: 2, 3
- gallate degradation III (anaerobic): 2, 3
- sulfoacetaldehyde degradation I: 2, 3
- sulfolactate degradation II: 2, 3
- methanogenesis from acetate: 2, 3
- acetate and ATP formation from acetyl-CoA I: 2, 3
- pyruvate fermentation to acetate II: 2, 3
- L-glutamate degradation V (via hydroxyglutarate): 2, 2
- glutaryl-CoA degradation: 2, 2
- pyruvate fermentation to hexanol (engineered): 2, 2
- ketolysis: 2, 2
- 2-methylpropene degradation: 2, 2
- pyruvate fermentation to acetone: 2, 2
- isopropanol biosynthesis (engineered): 2, 2
- acetoacetate degradation (to acetyl CoA): 2, 2
- pyruvate fermentation to butanoate: 2, 2
- methyl tert-butyl ether degradation: 2, 2
- L-glutamine degradation I: 2, 2
- L-glutamate biosynthesis I: 2, 2
- L-alanine degradation II (to D-lactate): 2, 1
- L-arabinose degradation III: 2, 2
- D-xylose degradation III: 2, 2
- D-xylose degradation V: 2, 2
- purine nucleobases degradation I (anaerobic): 2, 3
- incomplete reductive TCA cycle: 2, 1
- L-lysine degradation V: 2, 3
- L-methionine biosynthesis IV: 2, 2
- 3-dehydroquinate biosynthesis II (archaea): 2, 2
- spermidine biosynthesis II: 2, 2
- grixazone biosynthesis: 2, 2
- cremeomycin biosynthesis: 2, 2
- PWY-6559-2: 2, 2
- L-asparagine biosynthesis I: 2, 1
- CMP phosphorylation: 2, 2
- 5,6-dimethylbenzimidazole biosynthesis I (aerobic): 2, 2
- L-ornithine degradation II (Stickland reaction): 2, 4
- PWY-8187: 2, 4
- L-serine biosynthesis II: 2, 1
- N-3-oxalyl-L-2,3-diaminopropanoate biosynthesis: 2, 3
- thiamine salvage III: 2, 0
- (S)-reticuline biosynthesis I: 2, 3
- L-tryptophan degradation VIII (to tryptophol): 2, 3
- L-tyrosine degradation II: 2, 3
- 4-hydroxybenzoate biosynthesis I (eukaryotes): 2, 3
- 4-hydroxyphenylpyruvate biosynthesis: 2, 3
- L-tyrosine degradation IV (to 4-methylphenol): 2, 3
- atromentin biosynthesis: 2, 3
- L-tyrosine degradation V (Stickland reaction): 2, 3
- indole-3-acetate biosynthesis VI (bacteria): 2, 3
- L-tryptophan degradation IV (via indole-3-lactate): 2, 3
- L-tyrosine degradation I: 2, 3
- PWY-8017-2: 2, 3
- L-histidine degradation V: 2, 4
- pyruvate fermentation to lactate: 2, 4
- mannitol degradation I: 2, 1
- fructose 2,6-bisphosphate biosynthesis: 2, 1
- chitin degradation I (archaea): 2, 1
- D-mannose degradation I: 2, 1
- mannitol biosynthesis: 2, 1
- beta-(1,4)-mannan degradation: 2, 1
- beta-1,4-D-mannosyl-N-acetyl-D-glucosamine degradation: 2, 1
- urea degradation I: 2, 1
- pyruvate fermentation to propanoate I: 2, 1
- 2-methylcitrate cycle I: 2, 2
- 2-methylcitrate cycle II: 2, 2
- glycine biosynthesis I: 2, 1
- glycine betaine degradation II (mammalian): 2, 1
- 4-hydroxy-2(1H)-quinolone biosynthesis: 2, 3
- acridone alkaloid biosynthesis: 2, 3
- glycerol degradation V: 2, 5
- phospholipid remodeling (phosphatidylethanolamine, yeast): 2, 3
- phosphatidylcholine resynthesis via glycerophosphocholine: 2, 3
- PRPP biosynthesis: 2, 2
- ribose phosphorylation: 2, 1
- D-galactonate degradation: 2, 1
- galactitol degradation: 2, 4
- pyrimidine ribonucleosides salvage III: 2, 1
- canavanine biosynthesis: 2, 2
- L-arginine degradation IV (arginine decarboxylase/agmatine deiminase pathway): 2, 1
- putrescine biosynthesis II: 2, 1
- putrescine degradation I: 2, 1
- formaldehyde oxidation VII (THF pathway): 2, 1
- Rapoport-Luebering glycolytic shunt: 2, 1
- alginate degradation: 2, 1
- 2-deoxy-D-glucose 6-phosphate degradation: 2, 1
- xylitol degradation: 2, 3
- tetrahydrofolate salvage from 5,10-methenyltetrahydrofolate: 2, 2
- trans, trans-farnesyl diphosphate biosynthesis: 2, 1
- 4-aminobenzoate biosynthesis: 2, 4
- 3-dehydroquinate biosynthesis I: 2, 3
- capsaicin biosynthesis: 2, 1
- scopoletin biosynthesis: 2, 1
- phenylpropanoids methylation (ice plant): 2, 1
- methyl phomopsenoate biosynthesis: 2, 1
- fructose degradation: 2, 3
- N-acetylneuraminate and N-acetylmannosamine degradation I: 2, 1
- dTDP-D-forosamine biosynthesis: 2, 2
- dTDP-D-desosamine biosynthesis: 2, 2
- dTDP-3-acetamido-alpha-D-fucose biosynthesis: 2, 2
- dTDP-D-olivose, dTDP-D-oliose and dTDP-D-mycarose biosynthesis: 2, 2
- dTDP-L-olivose biosynthesis: 2, 2
- dTDP-L-mycarose biosynthesis: 2, 2
- dTDP-L-megosamine biosynthesis: 2, 2
- dTDP-D-beta-fucofuranose biosynthesis: 2, 2
- dTDP-N-acetylthomosamine biosynthesis: 2, 2
- dTDP-N-acetylviosamine biosynthesis: 2, 2
- dTDP-3-acetamido-3,6-dideoxy-alpha-D-glucose biosynthesis: 2, 2
- dTDP-6-deoxy-alpha-D-allose biosynthesis: 2, 2
- dTDP-alpha-D-mycaminose biosynthesis: 2, 2
- dTDP-beta-L-4-epi-vancosamine biosynthesis: 2, 2
- dTDP-beta-L-digitoxose biosynthesis: 2, 2
- dTDP-D-ravidosamine and dTDP-4-acetyl-D-ravidosamine biosynthesis: 2, 2
- glycerol degradation III: 2, 1
- heme degradation I: 2, 1
- coenzyme A biosynthesis III (archaea): 2, 2
- L-arginine degradation IX (arginine:pyruvate transaminase pathway): 2, 5
- heme b biosynthesis V (aerobic): 2, 0
- heme b biosynthesis II (oxygen-independent): 2, 0
- 3,8-divinyl-chlorophyllide a biosynthesis II (anaerobic): 2, 0
- 3,8-divinyl-chlorophyllide a biosynthesis III (aerobic, light independent): 2, 0
- 3,8-divinyl-chlorophyllide a biosynthesis I (aerobic, light-dependent): 2, 0
- heme b biosynthesis I (aerobic): 2, 0
- thiamine diphosphate biosynthesis II (Bacillus): 2, 1
- thiamine diphosphate biosynthesis I (E. coli): 2, 1
- phytate degradation I: 2, 3
- hydroxymethylpyrimidine salvage: 2, 1
- 6-hydroxymethyl-dihydropterin diphosphate biosynthesis II (Methanocaldococcus): 2, 1
- 6-hydroxymethyl-dihydropterin diphosphate biosynthesis V (Pyrococcus): 2, 1
- morphine biosynthesis: 2, 4
- L-rhamnose degradation II: 2, 1
- L-rhamnose degradation III: 2, 1
- phytosterol biosynthesis (plants): 2, 1
- 24-epi-campesterol, fucosterol, and clionasterol biosynthesis (diatoms): 2, 1
- ergosterol biosynthesis I: 2, 1
- 4-toluenesulfonate degradation I: 2, 1
- formaldehyde oxidation III (mycothiol-dependent): 2, 0
- formaldehyde oxidation V (bacillithiol-dependent): 2, 0
- mycothiol oxidation: 2, 1
- formaldehyde oxidation II (glutathione-dependent): 2, 1
- protein S-nitrosylation and denitrosylation: 2, 1
- vitamin E biosynthesis (tocopherols): 2, 1
- vitamin E biosynthesis (tocotrienols): 2, 1
- candicidin biosynthesis: 2, 2
- succinate to cytochrome bd oxidase electron transfer: 2, 2
- glycogen biosynthesis II (from UDP-D-Glucose): 2, 1
- L-alanine biosynthesis III: 2, 3
- molybdopterin biosynthesis: 2, 3
- [2Fe-2S] iron-sulfur cluster biosynthesis: 2, 3
- tRNA-uridine 2-thiolation and selenation (bacteria): 2, 3
- bis(guanylyl molybdopterin) cofactor sulfurylation: 2, 3
- cytidylyl molybdenum cofactor sulfurylation: 2, 3
- alkylnitronates degradation: 1, 1
- iron reduction and absorption: 1, 0
- L-glutamate biosynthesis IV: 1, 2
- L-glutamine degradation II: 1, 2
- cyanate degradation: 1, 0
- CO2 fixation into oxaloacetate (anaplerotic): 1, 0
- guadinomine B biosynthesis: 1, 1
- adenine and adenosine salvage VI: 1, 0
- acetyl-CoA biosynthesis II (NADP-dependent pyruvate dehydrogenase): 1, 1
- D-malate degradation: 1, 1
- L-glutamate biosynthesis III: 1, 2
- L-alanine degradation III: 1, 1
- L-alanine biosynthesis II: 1, 1
- PWY-8189: 1, 1
- D-arabinose degradation III: 1, 1
- trans-4-hydroxy-L-proline degradation II: 1, 1
- D-galacturonate degradation II: 1, 1
- D-galactarate degradation II: 1, 1
- D-glucarate degradation II: 1, 1
- D-glucuronate degradation II: 1, 1
- L-lyxonate degradation: 1, 1
- oxalate degradation IV: 1, 1
- superoxide radicals degradation: 1, 1
- UDP-alpha-D-glucose biosynthesis I: 1, 1
- glycine degradation (Stickland reaction): 1, 2
- glycine betaine biosynthesis IV (from glycine): 1, 1
- glycine biosynthesis III: 1, 2
- L-alanine degradation I: 1, 1
- ansatrienin biosynthesis: 1, 1
- PWY-8072: 1, 1
- UDP-N-acetyl-D-galactosamine biosynthesis I: 1, 2
- teichuronic acid biosynthesis (B. subtilis 168): 1, 2
- L-asparagine degradation I: 1, 1
- PWY-8402: 1, 1
- roseoflavin biosynthesis: 1, 1
- PWY4: 1, 1
- D-cycloserine biosynthesis: 1, 1
- vancomycin resistance I: 1, 0
- PWY-8274: 1, 0
- jadomycin biosynthesis: 1, 2
- L-cysteine degradation II: 1, 3
- phenylacetate degradation I (aerobic): 1, 2
- 4-methylcatechol degradation (ortho cleavage): 1, 2
- benzoyl-CoA degradation I (aerobic): 1, 2
- adipate biosynthesis: 1, 2
- adipate degradation: 1, 2
- 3-oxoadipate degradation: 1, 2
- phosphatidate biosynthesis (yeast): 1, 1
- L-cysteine degradation III: 1, 3
- L-cysteine biosynthesis VIII (Thermococcus kodakarensis): 1, 2
- PWY-8359: 1, 1
- pyrimidine nucleobases salvage I: 1, 2
- prenylated FMNH2 biosynthesis: 1, 1
- type IV lipoteichoic acid biosynthesis (S. pneumoniae): 1, 1
- cell-surface glycoconjugate-linked phosphocholine biosynthesis: 1, 1
- glycerol degradation II: 1, 1
- L-glucose degradation: 1, 0
- 2-deoxy-D-ribose degradation I: 1, 1
- D-tagatose degradation: 1, 1
- aldoxime degradation: 1, 1
- CMP-2-keto-3-deoxy-D-glycero-D-galacto-nononate biosynthesis: 1, 1
- UDP-alpha-D-galacturonate biosynthesis I (from UDP-D-glucuronate): 1, 1
- L-ascorbate biosynthesis V (euglena, D-galacturonate pathway): 1, 1
- L-citrulline degradation: 1, 3
- S-methyl-5'-thioadenosine degradation IV: 1, 1
- S-methyl-5'-thioadenosine degradation I: 1, 1
- aminopropanol phosphate biosynthesis II: 1, 1
- L-threonine degradation III (to methylglyoxal): 1, 1
- L-threonine degradation II: 1, 1
- UDP-beta-L-arabinose biosynthesis I (from UDP-alpha-D-xylose): 1, 1
- methylamine degradation II: 1, 1
- myo-inositol degradation I: 1, 1
- D-arabitol degradation: 1, 2
- L-histidine degradation III: 1, 1
- geranyl diphosphate biosynthesis: 1, 1
- (3S)-linalool biosynthesis: 1, 1
- linalool biosynthesis I: 1, 1
- ipsdienol biosynthesis: 1, 1
- viridicatumtoxin biosynthesis: 1, 1
- (3R)-linalool biosynthesis: 1, 1
- taurine degradation III: 1, 1
- vitamin B6 degradation: 1, 1
- bacilysin biosynthesis: 1, 1
- chloramphenicol biosynthesis: 1, 4
- 2,3-dihydroxybenzoate biosynthesis: 1, 1
- salicylate biosynthesis I: 1, 1
- salicylate biosynthesis II: 1, 1
- 3-dimethylallyl-4-hydroxybenzoate biosynthesis: 1, 1
- D-gluconate degradation: 1, 2
- L-idonate degradation: 1, 2
- sorbitol biosynthesis II: 1, 2
- L-lysine degradation XI (mammalian): 1, 2
- L-lysine degradation II (L-pipecolate pathway): 1, 2
- ferrichrome A biosynthesis: 1, 1
- geranylgeranyl diphosphate biosynthesis: 1, 1
- fusicoccin A biosynthesis: 1, 1
- plaunotol biosynthesis: 1, 1
- paspaline biosynthesis: 1, 1
- brassicicene C biosynthesis: 1, 1
- ophiobolin F biosynthesis: 1, 1
- mevalonate degradation: 1, 1
- base-degraded thiamine salvage: 1, 1
- flavonoid biosynthesis: 1, 0
- xanthohumol biosynthesis: 1, 0
- chlorogenic acid biosynthesis II: 1, 0
- phaselate biosynthesis: 1, 0
- ferulate degradation: 1, 0
- caffeoylglucarate biosynthesis: 1, 0
- 6-gingerol analog biosynthesis (engineered): 1, 0
- umbelliferone biosynthesis: 1, 0
- 4-coumarate degradation (anaerobic): 1, 0
- naringenin biosynthesis (engineered): 1, 0
- hydroxycinnamate sugar acid ester biosynthesis: 1, 0
- Amaryllidacea alkaloids biosynthesis: 1, 0
- flavonoid di-C-glucosylation: 1, 0
- 4-coumarate degradation (aerobic): 1, 0
- trans-caffeate degradation (aerobic): 1, 0
- L-lysine degradation III: 1, 1
- L-lysine degradation IV: 1, 1
- DIBOA-glucoside biosynthesis: 1, 2
- (S,S)-butanediol degradation: 1, 1
- (S,S)-butanediol biosynthesis: 1, 1
- D-xylose degradation IV: 1, 1
- D-xylose degradation VI: 1, 1
- phosphopantothenate biosynthesis III (archaebacteria): 1, 1
- L-arabinose degradation IV: 1, 1
- L-arabinose degradation V: 1, 1
- menthol biosynthesis: 1, 1
- phenylmercury acetate degradation: 1, 3
- L-ascorbate biosynthesis III: 1, 1
- 2-keto-L-gulonate biosynthesis: 1, 1
- D-altritol and galactitol degradation: 1, 1
- (R,R)-butanediol degradation: 1, 1
- (R,R)-butanediol biosynthesis: 1, 1
- 5-hydroxymethylfurfural degradation: 1, 1
- furfural degradation: 1, 1
- gallate biosynthesis: 1, 1
- quinate degradation I: 1, 1
- beta-pyrazole-1-ylalanine biosynthesis: 1, 2
- L-arginine degradation VIII (arginine oxidase pathway): 1, 3
- L-arginine degradation XII: 1, 3
- biotin biosynthesis from 8-amino-7-oxononanoate I: 1, 1
- D-arabinose degradation I: 1, 1
- fucose degradation: 1, 1
- 4-nitrotoluene degradation I: 1, 1
- (-)-dehydrodiconiferyl alcohol degradation: 1, 1
- protocatechuate degradation II (ortho-cleavage pathway): 1, 1
- nylon-6 oligomer degradation: 1, 1
- 2,5-xylenol and 3,5-xylenol degradation: 1, 2
- mimosine biosynthesis: 1, 2
- L-arginine degradation II (AST pathway): 1, 1
- 4-amino-2-methyl-5-diphosphomethylpyrimidine biosynthesis: 1, 1
- leukotriene biosynthesis: 1, 2
- gliotoxin biosynthesis: 1, 2
- peptido-conjugates in tissue regeneration biosynthesis: 1, 2
- arachidonate metabolites biosynthesis: 1, 2
- adenosylcobinamide-GDP biosynthesis from cobyrinate a,c-diamide: 1, 1
- cyclohexanol degradation: 1, 1
- clavulanate biosynthesis: 1, 2
- 4-aminobenzoate biosynthesis II: 1, 1
- PYR-TO-BUT-NADPH: 1, 1
- two-component alkanesulfonate monooxygenase: 1, 1
- bacterial bioluminescence: 1, 1
- L-ascorbate degradation I (bacterial, anaerobic): 1, 1
- L-ascorbate degradation II (bacterial, aerobic): 1, 1
- pyoverdine I biosynthesis: 1, 1
- rhizobactin 1021 biosynthesis: 1, 1
- ectoine degradation: 1, 1
- baumannoferrin biosynthesis: 1, 1
- mycobactin biosynthesis: 1, 2
- fatty acid biosynthesis (plant mitochondria): 1, 2
- mupirocin biosynthesis: 1, 2
- bryostatin biosynthesis: 1, 2
- pederin biosynthesis: 1, 2
- PWY-8438: 1, 2
- L-glutamate biosynthesis V: 1, 1
- photosynthesis light reactions: 1, 1
- NADPH to cytochrome c oxidase via plastocyanin: 1, 1
- PYR-ACCOA-FROX: 1, 1
- acyl carrier protein activation: 1, 1
- acyl carrier protein metabolism: 1, 1
- petrobactin biosynthesis: 1, 1
- NADH to cytochrome bo oxidase electron transfer II: 1, 3
- nitrate reduction VIIIb (dissimilatory): 1, 3
- aerobic respiration II (cytochrome c) (yeast): 1, 3
- menaquinol-4 biosynthesis II: 1, 3
- starch degradation IV: 1, 2
- L-selenocysteine biosynthesis I (bacteria): 1, 1
- L-selenocysteine biosynthesis II (archaea and eukaryotes): 1, 1
- queuosine biosynthesis: 1, 1
- queuosine biosynthesis III (queuosine salvage): 1, 1
- L-cysteine biosynthesis II (tRNA-dependent): 1, 1
- galactolipid biosynthesis I: 1, 1
- galactolipid biosynthesis II: 1, 1
- gala-series glycosphingolipids biosynthesis: 1, 1
- alpha-diglucosyldiacylglycerol biosynthesis: 1, 1
- tetrapyrrole biosynthesis I (from glutamate): 1, 1
- polymyxin resistance: 1, 1
- L-ascorbate biosynthesis I (L-galactose pathway): 1, 1
- nicotinate degradation III: 1, 1
- Escherichia coli serotype O:86 O antigen biosynthesis: 1, 1
- Salmonella enterica serotype O:13 O antigen biosynthesis: 1, 1
- Escherichia coli serotype O:127 O antigen biosynthesis: 1, 1
- enterobacterial common antigen biosynthesis: 1, 1
- H. pylori 26695 O-antigen biosynthesis: 1, 1
- Escherichia coli serotype O:104 O antigen biosynthesis: 1, 1
- Escherichia coli serotype O:9a O antigen biosynthesis: 1, 1
- Escherichia coli serotype O:77/Salmonella enterica serotype O:6,14 O antigen biosynthesis: 1, 1
- Salmonella enterica serotype O:18 O antigen biosynthesis: 1, 1
- Salmonella enterica serotype O:6,7 O antigen biosynthesis: 1, 1
- Escherichia coli serotype O:15 O antigen biosynthesis: 1, 1
- Escherichia coli serotype O:7 O antigen biosynthesis: 1, 1
- Escherichia coli serotype O:8 O antigen biosynthesis: 1, 1
- Escherichia coli serotype O:55/Salmonella enterica serotype O:50 O antigen biosynthesis: 1, 1
- Escherichia coli serotype O:56 O antigen biosynthesis: 1, 1
- Escherichia coli serotype O:107 O antigen biosynthesis: 1, 1
- Escherichia coli serotype O:117 O antigen biosynthesis: 1, 1
- Escherichia coli serotype O:111/Salmonella enterica serotype O:35 O antigen biosynthesis: 1, 1
- Escherichia coli serotype O:128 O antigen biosynthesis: 1, 1
- Escherichia coli serotype O:157/Salmonella enterica serotype O:30 O antigen biosynthesis: 1, 1
- Escherichia coli serotype O:152 O antigen biosynthesis: 1, 1
- Shigella boydii serotype 6 O antigen biosynthesis: 1, 1
- Escherichia coli serotype O:169 O antigen biosynthesis: 1, 1
- Escherichia coli serotype O:183/Shigella boydii serotype O:10 O antigen biosynthesis: 1, 1
- Escherichia coli serotype O:21/Salmonella enterica serotype O:38 O antigen biosynthesis: 1, 1
- Salmonella enterica serotype O:39 O antigen biosynthesis: 1, 1
- Escherichia coli serotype O:71/Salmonella enterica serotype O:28ac O antigen biosynthesis: 1, 1
- Escherichia coli serotype O:51/Salmonella enterica serotype O:57 O antigen biosynthesis: 1, 1
- Escherichia coli serotype O:177 O antigen biosynthesis: 1, 1
- Escherichia coli serotype O:9 O antigen biosynthesis: 1, 1
- Escherichia coli serotype O:2 O antigen biosynthesis: 1, 1
- Escherichia coli serotype O:50 O antigen biosynthesis: 1, 1
- Escherichia coli serotype O:149/Shigella boydii serotype O1 O antigen biosynthesis: 1, 1
- Escherichia coli serotype O:52 O antigen biosynthesis: 1, 1
- Escherichia coli serotype O:49 O antigen biosynthesis: 1, 1
- 2-O-alpha-mannosyl-D-glycerate degradation: 1, 1
- pyruvate to cytochrome bo oxidase electron transfer: 1, 2
- acetoin degradation: 1, 1
- all-trans-decaprenyl diphosphate biosynthesis: 1, 1
- L-malate degradation I: 1, 1
- retinol biosynthesis: 1, 1
- the visual cycle I (vertebrates): 1, 1
- 4-toluenecarboxylate degradation: 1, 1
- L-homomethionine biosynthesis: 1, 1
- dimethylsulfoniopropanoate biosynthesis III (algae and phytoplankton): 1, 1
- trans-4-hydroxy-L-proline degradation I: 1, 1
- L-sorbose degradation: 1, 1
- D-sorbitol degradation II: 1, 1
- conversion of succinate to propanoate: 1, 1
- crotonyl-CoA/ethylmalonyl-CoA/hydroxybutyryl-CoA cycle (engineered): 1, 1
- succinate fermentation to butanoate: 1, 1
- INULIN-DEGRADATION: 1, 3
- sulfoquinovose degradation I: 1, 1
- sulfoquinovose degradation VI: 1, 1
- (1,4)-beta-D-xylan degradation: 1, 1

Biomass reaction Bacterial Gram-positive biomass reaction: 36.5027 H2O + 0.0051655 TPP + 0.0051655 Riboflavin + 41.3099 ATP + 0.0051655 NAD + 0.00729445 Fe2+ + 0.00729445 fe3 + 0.302882 L-Glutamate + 0.302882 L-Glutamine + 0.0051655 GSH + 0.0051655 NADP + 0.0051655 CoA + 0.0434227 UTP + 0.0051655 FAD + 0.0051655 Pyridoxal phosphate + 0.131708 L-Methionine + 0.0051655 S-Adenosyl-L-methionine + 0.25153 L-Serine + 0.310489 L-Alanine + 0.065235 GTP + 0.172124 L-Aspartate + 0.475006 Glycine + 0.37563 L-Lysine + 0.172124 L-Asparagine + 0.00729445 Sulfate + 0.224427 L-Arginine + 0.0401912 CTP + 0.063239 L-Tryptophan + 0.204457 L-Phenylalanine + 0.128855 L-Tyrosine + 0.0660919 L-Cysteine + 0.0051655 Tetrahydrofolate + 0.0051655 10-Formyltetrahydrofolate + 0.216819 L-Threonine + 0.403208 L-Leucine + 0.0142772 dATP + 0.0051655 Putrescine + 0.0950963 L-Histidine + 0.357086 L-Valine + 0.0277901 dGTP + 0.0142772 TTP + 0.313818 L-Isoleucine + 0.0277901 dCTP + 0.00189232 Bactoprenyl diphosphate + 0.0051655 Heme + 0.00729445 Mn2+ + 0.00729445 Zn2+ + 0.186864 L-Proline + 0.00729445 Co2+ + 0.0051655 Spermidine + 0.0051655 ACP + 0.00729445 Ca2+ + 0.00729445 Cu2+ + 0.00729445 K+ + 0.00729445 Cl- + 0.00729445 Mg + 0.0051655 5-Methyltetrahydrofolate + 0.0051655 Calomide + 0.0051655 Siroheme + 0.00868943 Phosphatidylglycerol dioctadecanoyl + 0.00868943 Stearoylcardiolipin (B. subtilis) + 0.00868943 Diisoheptadecanoylphosphatidylglycerol + 0.00868943 Isoheptadecanoylcardiolipin (B. subtilis) + 0.00868943 Dianteisoheptadecanoylphosphatidylglycerol + 0.00868943 Anteisoheptadecanoylcardiolipin (B. subtilis) + 0.00868943 phosphatidylethanolamine dioctadecanoyl + 0.00868943 Dianteisoheptadecanoylphosphatidylethanolamine + 0.00868943 Diisoheptadecanoylphosphatidylethanolamine + 0.00189232 tcam + 0.00189232 Peptidoglycan polymer (n subunits) + 0.00189232 glycerol teichoic acid (n=45), linked, unsubstituted + 0.00189232 glycerol teichoic acid (n=45), linked, D-ala substituted + 0.00189232 glycerol teichoic acid (n=45), linked, glucose substituted + 0.00189232 Stearoyllipoteichoic acid (n=24), linked, unsubstituted + 0.00189232 Isoheptadecanoyllipoteichoic acid (n=24), linked, unsubstituted + 0.00189232 Anteisoheptadecanoyllipoteichoic acid (n=24), linked, unsubstituted + 0.00189232 Stearoyllipoteichoic acid (n=24), linked, glucose substituted + 0.00189232 Isoheptadecanoyllipoteichoic acid (n=24), linked, glucose substituted + 0.00189232 Anteisoheptadecanoyllipoteichoic acid (n=24), linked, glucose substituted + 0.00189232 Stearoyllipoteichoic acid (n=24), linked, N-acetyl-D-glucosamine + 0.00189232 Isoheptadecanoyllipoteichoic acid (n=24), linked, N-acetyl-D-glucosamine + 0.00189232 Anteisoheptadecanoyllipoteichoic acid (n=24), linked, N-acetyl-D-glucosamine + 0.00189232 Stearoyllipoteichoic acid (n=24), linked, D-alanine substituted + 0.00189232 Isoheptadecanoyllipoteichoic acid (n=24), linked, D-alanine substituted + 0.00189232 Anteisoheptadecanoyllipoteichoic acid (n=24), linked, D-alanine substituted => 0.285899 PPi + 41.2497 Phosphate + 41.257 H+ + 41.257 ADP + 0.0051655 apo-ACP + 0.0051655 Dimethylbenzimidazole + 0.0051655 Cobinamide + 0.00756929 Peptidoglycan polymer (n-1 subunits) + Biomass